Cell Envelope Biosynthesis in Intestinibacter bartlettii DSM 16795
Subsystem of EMBL GEMs Intestinibacter bartlettii DSM 16795, a genome-scale metabolic model of Intestinibacter bartlettii DSM 16795. It holds 101 reactions and 23 genes.
The model file names no subsystems; reactions are grouped by the subsystem or pathway that their identifiers have in BiGG, VMH, KEGG or MetaCyc, so a group may be only a fragment of its pathway.

- Acetoacetyl-ACP + H+ + NADPH <-> (3R)-3-Hydroxyacyl-[acyl-carrier protein] + NADP+ in the cytosol. 3-oxoacyl-[acyl-carrier-protein] reductase (n-C4:0) (EC 1.1.1.100), encoded by fabG [WP_039905541_1].
- (3R)-3-Hydroxyacyl-[acyl-carrier protein] -> But-2-enoyl-[acyl-carrier protein] + H2O in the cytosol. 3-hydroxyacyl-[acyl-carrier-protein] dehydratase (n-C4:0) (EC 4.2.1.58), no gene assigned.
- But-2-enoyl-[acyl-carrier protein] + H+ + NADH -> Butyryl-ACP (n-C4:0ACP) + NAD+ in the cytosol. Enoyl-[acyl-carrier-protein] reductase (NADH) (n-C4:0) (EC 2.3.1.-), encoded by fabK [WP_007286055_1].
- Butyryl-ACP (n-C4:0ACP) + H+ + Malonyl-[acyl-carrier protein] -> 3-Oxohexanoyl-[acyl-carrier protein] + Acyl carrier protein + CO2 in the cytosol. 3-oxoacyl-[acyl-carrier-protein] synthase (n-C6:0) (EC 2.3.1.86), encoded by fabF [WP_007286052_1].
- 3-Oxohexanoyl-[acyl-carrier protein] + H+ + NADPH <-> (R)-3-Hydroxyhexanoyl-[acyl-carrier protein] + NADP+ in the cytosol. 3-oxoacyl-[acyl-carrier-protein] reductase (n-C6:0) (EC 2.3.1.86), encoded by fabG [WP_039905541_1].
- (R)-3-Hydroxyhexanoyl-[acyl-carrier protein] -> H2O + Trans-Hex-2-enoyl-[acyl-carrier protein] in the cytosol. 3-hydroxyacyl-[acyl-carrier-protein] dehydratase (n-C6:0) (EC 4.2.1.59), no gene assigned.
- H+ + NADH + Trans-Hex-2-enoyl-[acyl-carrier protein] -> Hexanoyl-ACP (n-C6:0ACP) + NAD+ in the cytosol. Enoyl-[acyl-carrier-protein] reductase (NADH) (n-C6:0) (EC 2.3.1.-), encoded by fabK [WP_007286055_1].
- H+ + Hexanoyl-ACP (n-C6:0ACP) + Malonyl-[acyl-carrier protein] -> 3-Oxooctanoyl-[acyl-carrier protein] + Acyl carrier protein + CO2 in the cytosol. 3-oxoacyl-[acyl-carrier-protein] synthase (n-C8:0) (EC 2.3.1.86), encoded by fabF [WP_007286052_1].
- 3-Oxooctanoyl-[acyl-carrier protein] + H+ + NADPH <-> (R)-3-Hydroxyoctanoyl-[acyl-carrier protein] + NADP+ in the cytosol. 3-oxoacyl-[acyl-carrier-protein] reductase (n-C8:0) (EC 2.3.1.86), encoded by fabG [WP_039905541_1].
- (R)-3-Hydroxyoctanoyl-[acyl-carrier protein] -> H2O + Trans-Oct-2-enoyl-[acyl-carrier protein] in the cytosol. 3-hydroxyacyl-[acyl-carrier-protein] dehydratase (n-C8:0) (EC 4.2.1.59), no gene assigned.
- H+ + NADH + Trans-Oct-2-enoyl-[acyl-carrier protein] -> NAD+ + Octanoyl-ACP (n-C8:0ACP) in the cytosol. Enoyl-[acyl-carrier-protein] reductase (NADH) (n-C8:0) (EC 2.3.1.-), encoded by fabK [WP_007286055_1].
- H+ + Malonyl-[acyl-carrier protein] + Octanoyl-ACP (n-C8:0ACP) -> 3-Oxodecanoyl-[acyl-carrier protein] + Acyl carrier protein + CO2 in the cytosol. 3-oxoacyl-[acyl-carrier-protein] synthase (n-C10:0) (EC 2.3.1.86), encoded by fabF [WP_007286052_1].
- 3-Oxodecanoyl-[acyl-carrier protein] + H+ + NADPH <-> (R)-3-Hydroxydecanoyl-[acyl-carrier protein] + NADP+ in the cytosol. 3-oxoacyl-[acyl-carrier-protein] reductase (n-C10:0) (EC 2.3.1.86), encoded by fabG [WP_039905541_1].
- (R)-3-Hydroxydecanoyl-[acyl-carrier protein] -> H2O + Trans-Dec-2-enoyl-[acyl-carrier protein] in the cytosol. 3-hydroxyacyl-[acyl-carrier-protein] dehydratase (n-C10:0) (EC 4.2.1.59), no gene assigned.
- H+ + NADH + Trans-Dec-2-enoyl-[acyl-carrier protein] -> Decanoyl-ACP (n-C10:0ACP) + NAD+ in the cytosol. Enoyl-[acyl-carrier-protein] reductase (NADH) (n-C10:0) (EC 2.3.1.-), encoded by fabK [WP_007286055_1].
- Decanoyl-ACP (n-C10:0ACP) + H+ + Malonyl-[acyl-carrier protein] -> 3-Oxododecanoyl-[acyl-carrier protein] + Acyl carrier protein + CO2 in the cytosol. 3-oxoacyl-[acyl-carrier-protein] synthase (n-C12:0) (EC 2.3.1.86), encoded by fabF [WP_007286052_1].
- 3-Oxododecanoyl-[acyl-carrier protein] + H+ + NADPH <-> (R)-3-Hydroxydodecanoyl-[acyl-carrier protein] + NADP+ in the cytosol. 3-oxoacyl-[acyl-carrier-protein] reductase (n-C12:0) (EC 2.3.1.86), encoded by fabG [WP_039905541_1].
- (R)-3-Hydroxydodecanoyl-[acyl-carrier protein] -> H2O + Trans-Dodec-2-enoyl-[acyl-carrier protein] in the cytosol. 3-hydroxyacyl-[acyl-carrier-protein] dehydratase (n-C12:0) (EC 4.2.1.59), no gene assigned.
- H+ + NADH + Trans-Dodec-2-enoyl-[acyl-carrier protein] -> Dodecanoyl-ACP (n-C12:0ACP) + NAD+ in the cytosol. Enoyl-[acyl-carrier-protein] reductase (NADH) (n-C12:0) (EC 2.3.1.-), encoded by fabK [WP_007286055_1].
- Dodecanoyl-ACP (n-C12:0ACP) + H+ + Malonyl-[acyl-carrier protein] -> 3-Oxotetradecanoyl-[acyl-carrier protein] + Acyl carrier protein + CO2 in the cytosol. 3-oxoacyl-[acyl-carrier-protein] synthase (n-C14:0) (EC 2.3.1.86), encoded by fabF [WP_007286052_1].
- 3-Oxotetradecanoyl-[acyl-carrier protein] + H+ + NADPH <-> (R)-3-Hydroxytetradecanoyl-[acyl-carrier protein] + NADP+ in the cytosol. 3-oxoacyl-[acyl-carrier-protein] reductase (n-C14:0) (EC 2.3.1.86), encoded by fabG [WP_039905541_1].
- (R)-3-Hydroxytetradecanoyl-[acyl-carrier protein] -> H2O + Trans-Tetradec-2-enoyl-[acyl-carrier protein] in the cytosol. 3-hydroxyacyl-[acyl-carrier-protein] dehydratase (n-C14:0) (EC 4.2.1.59), no gene assigned.
- H+ + NADH + Trans-Tetradec-2-enoyl-[acyl-carrier protein] -> Myristoyl-ACP (n-C14:0ACP) + NAD+ in the cytosol. Enoyl-[acyl-carrier-protein] reductase (NADH) (n-C14:0) (EC 2.3.1.-), encoded by fabK [WP_007286055_1].
- H+ + Malonyl-[acyl-carrier protein] + Myristoyl-ACP (n-C14:0ACP) -> 3-Oxohexadecanoyl-[acyl-carrier protein] + Acyl carrier protein + CO2 in the cytosol. 3-oxoacyl-[acyl-carrier-protein] synthase (n-C16:0) (EC 2.3.1.86), encoded by fabF [WP_007286052_1].
- 3-Oxohexadecanoyl-[acyl-carrier protein] + H+ + NADPH <-> R-3-hydroxypalmitoyl-[acyl-carrier protein] + NADP+ in the cytosol. 3-oxoacyl-[acyl-carrier-protein] reductase (n-C16:0) (EC 2.3.1.86), encoded by fabG [WP_039905541_1].
- R-3-hydroxypalmitoyl-[acyl-carrier protein] -> H2O + Trans-Hexadec-2-enoyl-[acyl-carrier protein] in the cytosol. 3-hydroxyacyl-[acyl-carrier-protein] dehydratase (n-C16:0) (EC 4.2.1.59), no gene assigned.
- H+ + NADH + Trans-Hexadec-2-enoyl-[acyl-carrier protein] -> NAD+ + Palmitoyl-ACP (n-C16:0ACP) in the cytosol. Enoyl-[acyl-carrier-protein] reductase (NADH) (n-C16:0) (EC 1.3.1.9), encoded by fabK [WP_007286055_1].
- H+ + Malonyl-[acyl-carrier protein] + Palmitoyl-ACP (n-C16:0ACP) -> 3-Oxooctadecanoyl-[acyl-carrier protein] + Acyl carrier protein + CO2 in the cytosol. 3-oxoacyl-[acyl-carrier-protein] synthase (n-C18:0) (EC 2.3.1.41), encoded by fabF [WP_007286052_1].
- 3-Oxooctadecanoyl-[acyl-carrier protein] + H+ + NADPH <-> (R)-3-Hydroxyoctadecanoyl-[acyl-carrier protein] + NADP+ in the cytosol. 3-oxoacyl-[acyl-carrier-protein] reductase (n-C18:0) (EC 1.1.1.100), encoded by fabG [WP_039905541_1].
- (R)-3-Hydroxyoctadecanoyl-[acyl-carrier protein] -> H2O + Trans-octadec-2-enoyl-[acyl-carrier protein] in the cytosol. 3-hydroxyacyl-[acyl-carrier-protein] dehydratase (n-C18:0) (EC 4.2.1.61), no gene assigned.
- H+ + NADH + Trans-octadec-2-enoyl-[acyl-carrier protein] -> NAD+ + Octadecanoyl-ACP (n-C18:0ACP) in the cytosol. Enoyl-[acyl-carrier-protein] reductase (NADH) (n-C18:0) (EC 1.3.1.9), encoded by fabK [WP_007286055_1].
- Acyl carrier protein + ATP + Tetradecanoate (n-C14:0) -> AMP + Myristoyl-ACP (n-C14:0ACP) + Diphosphate in the cytosol. Acyl-[acyl-carrier-protein] synthetase (n-C14:0) (EC 6.2.1.20), no gene assigned.
- Acyl carrier protein + ATP + Tetradecenoate (n-C14:1) -> AMP + Diphosphate + Cis-tetradec-7-enoyl-[acyl-carrier protein] (n-C14:1) in the cytosol. Acyl-[acyl-carrier-protein] synthetase  (n-C14:1) (EC 6.2.1.20), no gene assigned.
- H+ + Malonyl-[acyl-carrier protein] + Cis-tetradec-7-enoyl-[acyl-carrier protein] (n-C14:1) -> 3-oxo-cis-palm-9-eoyl-[acyl-carrier protein] + Acyl carrier protein + CO2 in the cytosol. 3-oxoacyl-[acyl-carrier-protein] synthase (n-C16:1) (EC 2.3.1.41), encoded by fabF [WP_007286052_1].
- 3-oxo-cis-palm-9-eoyl-[acyl-carrier protein] + H+ + NADPH -> (R)-3-hydroxy-cis-palm-9-eoyl-[acyl-carrier protein] + NADP+ in the cytosol. 3-oxoacyl-[acyl-carrier-protein] reductase (n-C16:1) (EC 1.1.1.100), encoded by fabG [WP_039905541_1].
- (R)-3-hydroxy-cis-palm-9-eoyl-[acyl-carrier protein] -> H2O + Trans-3-cis-9-palmitoleoyl-[acyl-carrier protein] in the cytosol. 3-hydroxyacyl-[acyl-carrier-protein] dehydratase (n-C16:1) (EC 4.2.1.61), no gene assigned.
- H+ + NADH + Trans-3-cis-9-palmitoleoyl-[acyl-carrier protein] -> Cis-hexadec-9-enoyl-[acyl-carrier protein] (n-C16:1) + NAD+ in the cytosol. Enoyl-[acyl-carrier-protein] reductase (NADH) (n-C16:1) (EC 1.3.1.9), encoded by fabK [WP_007286055_1].
- H+ + Cis-hexadec-9-enoyl-[acyl-carrier protein] (n-C16:1) + Malonyl-[acyl-carrier protein] -> 3-oxo-cis-vacc-11-enoyl-[acyl-carrier protein] + Acyl carrier protein + CO2 in the cytosol. 3-oxoacyl-[acyl-carrier-protein] synthase (n-C18:1) (EC 2.3.1.179), encoded by fabF [WP_007286052_1].
- 3-oxo-cis-vacc-11-enoyl-[acyl-carrier protein] + H+ + NADPH -> (R)-3-hydroxy-cis-vacc-11-enoyl-[acyl-carrier protein] + NADP+ in the cytosol. 3-oxoacyl-[acyl-carrier-protein] reductase (n-C18:1) (EC 1.1.1.100), encoded by fabG [WP_039905541_1].
- (R)-3-hydroxy-cis-vacc-11-enoyl-[acyl-carrier protein] -> H2O + Trans-3-cis-11-vacceoyl-[acyl-carrier protein] in the cytosol. 3-hydroxyacyl-[acyl-carrier-protein] dehydratase (n-C18:1) (EC 4.2.1.61), no gene assigned.
- H+ + NADH + Trans-3-cis-11-vacceoyl-[acyl-carrier protein] -> NAD+ + Cis-octadec-11-enoyl-[acyl-carrier protein] (n-C18:1) in the cytosol. Enoyl-[acyl-carrier-protein] reductase (NADH) (n-C18:1) (EC 1.3.1.9), encoded by fabK [WP_007286055_1].
- Acyl carrier protein + ATP + Hexadecanoate (n-C16:0) -> AMP + Palmitoyl-ACP (n-C16:0ACP) + Diphosphate in the cytosol. Acyl-[acyl-carrier-protein] synthetase  (n-C16:0) (EC 6.2.1.20), no gene assigned.
- Acyl carrier protein + ATP + Hexadecenoate (n-C16:1) -> AMP + Cis-hexadec-9-enoyl-[acyl-carrier protein] (n-C16:1) + Diphosphate in the cytosol. Acyl-[acyl-carrier-protein] synthetase  (n-C16:1), no gene assigned.
- Acyl carrier protein + ATP + Octadecenoate (n-C18:1) -> AMP + Cis-octadec-11-enoyl-[acyl-carrier protein] (n-C18:1) + Diphosphate in the cytosol. Acyl-[acyl-carrier-protein] synthetase  (n-C18:1), no gene assigned.
- Acyl carrier protein + ATP + Octadecanoate (n-C18:0) -> AMP + Octadecanoyl-ACP (n-C18:0ACP) + Diphosphate in the cytosol. Acyl-[acyl-carrier-protein] synthetase  (n-C18:0) (EC 6.2.1.20), no gene assigned.
- Acyl carrier protein + ATP + Dodecanoate (n-C12:0) -> AMP + Dodecanoyl-ACP (n-C12:0ACP) + Diphosphate in the cytosol. Acyl-[acyl-carrier-protein] synthetase  (n-C12:0) (EC 6.2.1.), no gene assigned.
- Trans-Dec-2-enoyl-[acyl-carrier protein] <-> Cis-dec-3-enoyl-[acyl-carrier protein] (n-C10:1) in the cytosol. Trans-2-decenoyl-ACP isomerase, no gene assigned.
- Cis-dec-3-enoyl-[acyl-carrier protein] (n-C10:1) + H+ + Malonyl-[acyl-carrier protein] -> 3-oxo-cis-dodec-5-enoyl-[acyl-carrier protein] + Acyl carrier protein + CO2 in the cytosol. 3-oxoacyl-[acyl-carrier-protein] synthase (n-C12:1) (EC 2.3.1.41), encoded by fabF [WP_007286052_1].
- 3-oxo-cis-dodec-5-enoyl-[acyl-carrier protein] + H+ + NADPH -> (R)-3-hydroxy-cis-dodec-5-enoyl-[acyl-carrier protein] + NADP+ in the cytosol. 3-oxoacyl-[acyl-carrier-protein] reductase (n-C12:1) (EC 1.1.1.100), encoded by fabG [WP_039905541_1].
- (R)-3-hydroxy-cis-dodec-5-enoyl-[acyl-carrier protein] -> H2O + Trans-3-cis-5-dodecenoyl-[acyl-carrier protein] in the cytosol. 3-hydroxyacyl-[acyl-carrier-protein] dehydratase (n-C12:1) (EC 4.2.1.61), no gene assigned.
- H+ + NADH + Trans-3-cis-5-dodecenoyl-[acyl-carrier protein] -> Cis-dodec-5-enoyl-[acyl-carrier protein] (n-C12:1) + NAD+ in the cytosol. Enoyl-[acyl-carrier-protein] reductase (NADH) (n-C12:1) (EC 1.3.1.9), encoded by fabK [WP_007286055_1].
- Cis-dodec-5-enoyl-[acyl-carrier protein] (n-C12:1) + H+ + Malonyl-[acyl-carrier protein] -> 3-oxo-cis-myristol-7-eoyl-[acyl-carrier protein] + Acyl carrier protein + CO2 in the cytosol. 3-oxoacyl-[acyl-carrier-protein] synthase (n-C14:1) (EC 2.3.1.41), encoded by fabF [WP_007286052_1].
- 3-oxo-cis-myristol-7-eoyl-[acyl-carrier protein] + H+ + NADPH -> (R)-3-hydroxy-cis-myristol-7-eoyl-[acyl-carrier protein] + NADP+ in the cytosol. 3-oxoacyl-[acyl-carrier-protein] reductase (n-C14:1) (EC 1.1.1.100), encoded by fabG [WP_039905541_1].
- (R)-3-hydroxy-cis-myristol-7-eoyl-[acyl-carrier protein] -> H2O + Trans-3-cis-7-myristoleoyl-[acyl-carrier protein] in the cytosol. 3-hydroxyacyl-[acyl-carrier-protein] dehydratase (n-C14:1) (EC 4.2.1.61), no gene assigned.
- H+ + NADH + Trans-3-cis-7-myristoleoyl-[acyl-carrier protein] -> NAD+ + Cis-tetradec-7-enoyl-[acyl-carrier protein] (n-C14:1) in the cytosol. Enoyl-[acyl-carrier-protein] reductase (NADH) (n-C14:1) (EC 1.3.1.9), encoded by fabK [WP_007286055_1].
- 2 D-Alanine + ATP <-> ADP + D-Alanyl-D-alanine + H+ + Phosphate in the cytosol. D-alanine-D-alanine ligase (reversible) (EC 6.3.2.4), encoded by NQ514_RS07105 [WP_007287183_1].
- D-Alanyl-D-alanine + ATP + UDP-N-acetylmuramoyl-L-alanyl-D-gamma-glutamyl-meso-2,6-diaminopimelate -> ADP + H+ + Phosphate + UDP-N-acetylmuramoyl-L-alanyl-D-glutamyl-meso-2,6-diaminopimeloyl-D-alanyl-D-alanine in the cytosol. UDP-N-acetylmuramoyl-L-alanyl-D-glutamyl-meso-2,6-diaminopimeloyl-D-alanyl-D-alanine synthetase (EC 6.3.2.10), no gene assigned.
- Undecaprenyl phosphate + UDP-N-acetylmuramoyl-L-alanyl-D-glutamyl-meso-2,6-diaminopimeloyl-D-alanyl-D-alanine -> Undecaprenyl-diphospho-N-acetylmuramoyl-L-alanyl-D-glutamyl-meso-2,6-diaminopimeloyl-D-alanyl-D-alanine + UMP in the cytosol. Phospho-N-acetylmuramoyl-pentapeptide-transferase (meso-2,6-diaminopimelate) (EC 2.7.8.13), encoded by mraY [WP_007287891_1].
- UDP-N-acetyl-D-glucosamine + Undecaprenyl-diphospho-N-acetylmuramoyl-L-alanyl-D-glutamyl-meso-2,6-diaminopimeloyl-D-alanyl-D-alanine -> H+ + Undecaprenyl-diphospho-N-acetylmuramoyl-(N-acetylglucosamine)-L-ala-D-glu-meso-2,6-diaminopimeloyl-D-ala-D-ala + UDP in the cytosol. UDP-N-acetylglucosamine-N-acetylmuramyl-(pentapeptide)pyrophosphoryl-undecaprenol N-acetylglucosamine transferase (EC 2.4.1.227), encoded by NQ514_RS01060 [WP_007285679_1] or murG [WP_007287888_1].
- Ethanolamine -> Acetaldehyde + Ammonium in the cytosol. Ethanolamine ammonia-lyase (EC 4.3.1.7), no gene assigned.
- ATP [cytosol] + CoA [cytosol] + H+ [periplasm] + Tetradecenoate (n-C14:1) [periplasm] -> AMP [cytosol] + H+ [cytosol] + Diphosphate [cytosol] + Tetradecenoyl-CoA (n-C14:1CoA) [cytosol]. Fatty-acid-CoA ligase (tetradecenoate transport via vectoral Co-A coupling), no gene assigned.
- H2O + Tetradecenoyl-CoA (n-C14:1CoA) -> CoA + H+ + Tetradecenoate (n-C14:1) in the cytosol. Fatty-acid-CoA thioesterase (tetradecenoate), no gene assigned.
- ATP [cytosol] + CoA [cytosol] + H+ [periplasm] + Hexadecenoate (n-C16:1) [periplasm] -> AMP [cytosol] + H+ [cytosol] + Hexadecenoyl-CoA (n-C16:1CoA) [cytosol] + Diphosphate [cytosol]. Fatty-acid-CoA ligase (hexadecenoate transport via vectoral Co-A coupling), no gene assigned.
- H2O + Hexadecenoyl-CoA (n-C16:1CoA) -> CoA + H+ + Hexadecenoate (n-C16:1) in the cytosol. Fatty-acid-CoA thioesterase (hexadecenoate), no gene assigned.
- Acetyl-CoA + D-Glucosamine 1-phosphate -> N-Acetyl-D-glucosamine 1-phosphate + CoA + H+ in the cytosol. Glucosamine-1-phosphate N-acetyltransferase (EC 2.3.1.157), encoded by glmU [WP_007287604_1].
- N-Acetyl-D-glucosamine 1-phosphate + H+ + UTP -> Diphosphate + UDP-N-acetyl-D-glucosamine in the cytosol. UDP-N-acetylglucosamine diphosphorylase (EC 2.7.7.23), encoded by glmU [WP_007287604_1].
- Phosphoenolpyruvate + UDP-N-acetyl-D-glucosamine -> Phosphate + UDP-N-acetyl-3-O-(1-carboxyvinyl)-D-glucosamine in the cytosol. UDP-N-acetylglucosamine 1-carboxyvinyltransferase (EC 2.5.1.7), encoded by WP_048926565.1.
- H+ + NADPH + UDP-N-acetyl-3-O-(1-carboxyvinyl)-D-glucosamine -> NADP+ + UDP-N-acetylmuramate in the cytosol. UDP-N-acetylenolpyruvoylglucosamine reductase (EC 1.3.1.98), encoded by murB [WP_007285442_1].
- L-Alanine + ATP + UDP-N-acetylmuramate -> ADP + H+ + Phosphate + UDP-N-acetylmuramoyl-L-alanine in the cytosol. UDP-N-acetylmuramoyl-L-alanine synthetase (EC 6.3.2.8), encoded by murC [WP_007287601_1].
- ATP + D-Glutamate + UDP-N-acetylmuramoyl-L-alanine -> ADP + H+ + Phosphate + UDP-N-acetylmuramoyl-L-alanyl-D-glutamate in the cytosol. UDP-N-acetylmuramoyl-L-alanyl-D-glutamate synthetase (EC 6.3.2.9), encoded by murD [WP_007287890_1].
- Meso-2,6-Diaminoheptanedioate + ATP + UDP-N-acetylmuramoyl-L-alanyl-D-glutamate -> ADP + H+ + Phosphate + UDP-N-acetylmuramoyl-L-alanyl-D-gamma-glutamyl-meso-2,6-diaminopimelate in the cytosol. UDP-N-acetylmuramoyl-L-alanyl-D-glutamyl-meso-2,6-diaminopimelate synthetase (EC 6.3.2.13), encoded by NQ514_RS09445 [WP_007286681_1].
- CTP + D-Glucose 1-phosphate + H+ <-> Diphosphate + CDP-glucose in the cytosol. Alpha-D-glucose cytidylyltransferase (EC 2.7.7.33), no gene assigned.
- CDP-glucose -> H2O + CDP-4-dehydro-6-deoxy-D-glucose in the cytosol. CDP glucose 4 6 dehydratase (EC 4.2.1.45), no gene assigned.
- H+ + NADH + CDP-4-dehydro-6-deoxy-D-glucose -> H2O + NAD+ + CDP-4-dehydro-3-6-dideoxy-D-glucose in the cytosol. CDP 4 dehydro 6 deoxyglucose reductase, no gene assigned.
- H+ + NADH + CDP-4-dehydro-3-6-dideoxy-D-glucose -> NAD+ + CDP-abequose in the cytosol. CDP abequose synthase, no gene assigned.
- CDP-abequose + Undecaprenyl diphosphate galactose-rhamnose-mannose -> CDP + H+ + Undecaprenyl diphosphate galactose-rhamnose-mannose-abequose in the cytosol. Abequosyl transferase, no gene assigned.
- Acetyl-CoA + Undecaprenyl diphosphate galactose-rhamnose-mannose-abequose -> CoA + Undecaprenyl diphosphate galactose-rhamnose-mannose-abequose-acetyl in the cytosol. O-antigen Acetyl-Transferase, no gene assigned.
- DTTP + D-Glucose 1-phosphate + H+ -> DTDPglucose + Diphosphate in the cytosol. Glucose-1-phosphate thymidylyltransferase (EC 2.7.7.24), no gene assigned.
- DTDPglucose -> DTDP-4-dehydro-6-deoxy-D-glucose + H2O in the cytosol. DTDPglucose 4,6-dehydratase (EC 4.2.1.46), encoded by NQ514_RS00670 [WP_007285366_1].
- DTDP-4-dehydro-6-deoxy-D-glucose -> DTDP-4-dehydro-6-deoxy-L-mannose in the cytosol. DTDP-4-dehydrorhamnose 3,5-epimerase (EC 5.1.3.13), no gene assigned.
- DTDP-4-dehydro-6-deoxy-L-mannose + H+ + NADPH -> DTDP-L-rhamnose + NADP+ in the cytosol. DTDP-4-dehydrorhamnose reductase (EC 1.1.1.133), no gene assigned.
- DTDP-L-rhamnose + Undecaprenyl diphosphate galactose -> DTDP + H+ + Undecaprenyl diphosphate galactose-rhamnose in the cytosol. Rhamnosyl transferase, no gene assigned.
- GDP-D-mannose + Undecaprenyl diphosphate galactose-rhamnose -> GDP + H+ + Undecaprenyl diphosphate galactose-rhamnose-mannose in the cytosol. Mannosyl transferase, no gene assigned.
- D-Glucose 1-phosphate + H+ + UTP -> Diphosphate + UDPglucose in the cytosol. UTP-glucose-1-phosphate uridylyltransferase (irreversible) (EC 2.7.7.9), encoded by galU [WP_007287623_1].
- D-Fructose 6-phosphate + L-Glutamine -> D-Glucosamine 6-phosphate + L-Glutamate in the cytosol. Glutamine-fructose-6-phosphate transaminase (EC 2.6.1.16), encoded by glmS [WP_007285882_1].
- D-Glucosamine 1-phosphate <-> D-Glucosamine 6-phosphate in the cytosol. Phosphoglucosamine mutase (EC 5.4.2.10), encoded by glmM [WP_007285883_1].
- D-Glutamate <-> L-Glutamate in the cytosol. Glutamate racemase (EC 5.1.1.3), encoded by murI [WP_007285976_1].
- GDP + H+ + D-Mannose 1-phosphate -> GDP-D-mannose + Phosphate in the cytosol. Mannose-1-phosphate guanylyltransferase (GDP) (EC 2.7.7.22), no gene assigned.
- H2O + Two linked disacharide pentapeptide and tripeptide murein units (uncrosslinked, middle of chain) -> D-Alanine + Two linked disacharide tetrapeptide and tripeptide murein units (uncrosslinked, middle of chain) in the extracellular space. Murein D,D-carboxypeptidase (murein5p3p) (periplasm) (EC 3.4.16.4), encoded by WP_007285607.1 or NQ514_RS06675 [WP_007287270_1].
- 2 Undecaprenyl-diphospho-N-acetylmuramoyl-(N-acetylglucosamine)-L-ala-D-glu-meso-2,6-diaminopimeloyl-D-ala-D-ala -> 2 H+ + Two linked disacharide pentapeptide murein units (uncrosslinked, middle of chain) + 2 Undecaprenyl diphosphate in the extracellular space. Murein polymerizing transglycosylase, encoded by NQ514_RS12905 [WP_007286324_1].
- Two linked disacharide pentapeptide murein units (uncrosslinked, middle of chain) -> D-Alanine + Two disacharide linked murein units, pentapeptide crosslinked tetrapeptide (A2pm->D-ala) (middle of chain) in the extracellular space. Murein crosslinking transpeptidase 1A:(A2pm->D-ala) (periplasm), encoded by NQ514_RS12905 [WP_007286324_1] or NQ514_RS05810 [WP_007286587_1].
- H2O + Two disacharide linked murein units, pentapeptide crosslinked tetrapeptide (A2pm->D-ala) (middle of chain) -> D-Alanine + Two disacharide linked murein units, tetrapeptide corsslinked tetrapeptide (A2pm->D-ala) (middle of chain) in the extracellular space. Murein D,D-carboxypeptidase (murein5px4p) (periplasm) (EC 3.4.16.4), encoded by WP_007285607.1 or NQ514_RS06675 [WP_007287270_1].
- Two linked disacharide pentapeptide murein units (uncrosslinked, middle of chain) -> D-Alanyl-D-alanine + Two disacharide linked murein units, pentapeptide corsslinked tripeptide (A2pm->A2pm) (middle of chain) in the extracellular space. Murein crosslinking transpeptidase 1B:(A2pm->A2pm) (periplasm), encoded by NQ514_RS12905 [WP_007286324_1].
- H2O + Two linked disacharide pentapeptide murein units (uncrosslinked, middle of chain) -> D-Alanine + Two linked disacharide pentapeptide and tetrapeptide murein units (uncrosslinked, middle of chain) in the extracellular space. Murein D,D-carboxypeptidase (murein5p5p) (periplasm) (EC 3.4.16.4), encoded by WP_007285607.1 or NQ514_RS06675 [WP_007287270_1].
- H2O + Two linked disacharide pentapeptide and tetrapeptide murein units (uncrosslinked, middle of chain) -> D-Alanine + Two linked disacharide tetrapeptide murein units (uncrosslinked, middle of chain) in the extracellular space. Murein D,D-carboxypeptidase (murein5p4p) (periplasm) (EC 3.4.16.4), encoded by WP_007285607.1 or NQ514_RS06675 [WP_007287270_1].
- Two linked disacharide pentapeptide murein units (uncrosslinked, middle of chain) + Undecaprenyl-diphospho-N-acetylmuramoyl-(N-acetylglucosamine)-L-ala-D-glu-meso-2,6-diaminopimeloyl-D-ala-D-ala -> H+ + Three linked disacharide pentapeptide murein units (uncrosslinked, middle of chain) + Undecaprenyl diphosphate in the extracellular space. Murein polymerizing transglycosylase 2 (three linked units), encoded by NQ514_RS12905 [WP_007286324_1].
- Three linked disacharide pentapeptide murein units (uncrosslinked, middle of chain) -> 2 D-Alanine + Three disacharide linked murein units (pentapeptide crosslinked tetrapeptide (A2pm->D-ala) tetrapeptide corsslinked tetrapeptide (A2pm->D-ala)) (middle of chain) in the extracellular space. Murein crosslinking transpeptidase 1A:(A2pm->D-ala) (periplasm), encoded by NQ514_RS12905 [WP_007286324_1] or NQ514_RS05810 [WP_007286587_1].
- H2O + Three disacharide linked murein units (pentapeptide crosslinked tetrapeptide (A2pm->D-ala) tetrapeptide corsslinked tetrapeptide (A2pm->D-ala)) (middle of chain) -> D-Alanine + Three disacharide linked murein units (tetrapeptide crosslinked tetrapeptide (A2pm->D-ala) & tetrapeptide corsslinked tetrapeptide (A2pm->D-ala)) (middle of chain) in the extracellular space. Murein D,D-carboxypeptidase (murein5px4px4p) (periplasm) (EC 3.4.16.4), encoded by WP_007285607.1 or NQ514_RS06675 [WP_007287270_1].
- H2O + Undecaprenyl diphosphate -> H+ + Phosphate + Undecaprenyl phosphate in the extracellular space. Undecaprenyl-diphosphatase (periplasm), encoded by NQ514_RS02790 [WP_007285733_1].
- H2O + Undecaprenyl diphosphate -> H+ + Phosphate + Undecaprenyl phosphate in the cytosol. Undecaprenyl-diphosphatase, encoded by NQ514_RS02790 [WP_007285733_1].
- 2 H+ + Undecaprenyl phosphate + UDPgalactose -> UMP + Undecaprenyl diphosphate galactose in the cytosol. Undecaprenol-phosphate galactosephosphotransferase, no gene assigned.

Genes: fabG, fabF, NQ514_RS07105, fabK, glmU, galU, glmS, murI, NQ514_RS12905, NQ514_RS05810, WP_007285607.1, NQ514_RS06675, mraY, glmM, NQ514_RS00670, NQ514_RS09445, WP_048926565.1, NQ514_RS01060, murG, murD, murC, murB, NQ514_RS02790